Pathway: Metabolic pathways - Candidatus Filomicrobium marinum W (part 6 of 7)
KEGG pathway fil01100
Organism: Candidatus Filomicrobium marinum W (Prokaryotes > Bacteria > Alphaproteobacteria > Filomicrobium)
Genes are placed on KEGG's reference pathway by orthology. The organism may not use every step.

Further reactions:
  Acetaldehyde <=> Acetate. Acetaldehyde + NADP+ + H2O <=> Acetate + NADPH + H+ (R00711, EC 1.2.1.-). Catalysed by aldehyde dehydrogenase: acoD (BN1229_v1_3729).
  alpha-D-Ribose 1,2-cyclic phosphate 5-phosphate <=> D-Ribose 1,5-bisphosphate. alpha-D-Ribose 1,2-cyclic phosphate 5-phosphate + H2O <=> D-Ribose 1,5-bisphosphate (R10205, EC 3.1.4.55). Catalysed by phosphoribosyl 1,2-cyclic phosphate phosphodiesterase: BN1229_v1_2756.
  (S)-Lactate <=> Lactoyl-CoA. Lactoyl-CoA + Propanoate <=> (S)-Lactate + Propanoyl-CoA (R01449, EC 2.8.3.1). Catalysed by propionate CoA-transferase: BN1229_v1_3542.
  Pyruvate <=> (R)-Lactate. (R)-Lactate + 2 Ferricytochrome c <=> Pyruvate + 2 Ferrocytochrome c + 2 H+ (R00197, EC 1.1.2.4). Catalysed by D-lactate dehydrogenase (cytochrome): BN1229_v1_1247.
  Acetyl phosphate <=> Acetate. Acetyl phosphate + H2O <=> Acetate + Orthophosphate (R00317, EC 3.6.1.7). Catalysed by acylphosphatase: acyP (BN1229_v1_2164).
  Pyruvate <=> Acetyl-CoA. Pyruvate + CoA + NAD+ <=> Acetyl-CoA + CO2 + NADH + H+ (R00209, EC 1.2.1.104). Catalysed by pyruvate dehydrogenase E1 component: aceE (BN1229_v1_2183); dihydrolipoyl dehydrogenase: lpd, pdhL; pyruvate dehydrogenase E2 component (dihydrolipoyllysine-residue acetyltransferase): pdhB (BN1229_v1_2184), BN1229_v1_2810.
  Pyruvate <=> L-Cysteine. L-Cysteine + H2O <=> Hydrogen sulfide + Pyruvate + Ammonia (R00782, EC 4.4.1.13). Catalysed by cysteine-S-conjugate beta-lyase: metC.
  L-Cystine <=> Thiocysteine. L-Cystine + H2O <=> Pyruvate + Ammonia + Thiocysteine (R02408, EC 4.4.1.13). Catalysed by cysteine-S-conjugate beta-lyase: metC.
  L-Cysteate <=> 3-Sulfopyruvate. L-Cysteate + 2-Oxoglutarate <=> 3-Sulfopyruvate + L-Glutamate (R02433, EC 2.6.1.1). Catalysed by aspartate aminotransferase: aatA.
  Pyruvate <=> D-Alanine. D-Alanine + 2-Oxoglutarate <=> Pyruvate + D-Glutamate (R01148, EC 2.6.1.21). Catalysed by D-alanine transaminase: BN1229_v1_2792.
  D-Alanine <=> D-Alanyl-D-alanine. ATP + 2 D-Alanine <=> ADP + Orthophosphate + D-Alanyl-D-alanine (R01150, EC 6.3.2.4). Catalysed by D-alanine-D-alanine ligase: ddlB (BN1229_v1_3989), BN1229_v1_4066.
  Pyruvate <=> D-Alanine. D-Amino acid + Pyruvate <=> 2-Oxo acid + D-Alanine (R01344, EC 2.6.1.21). Catalysed by D-alanine transaminase: BN1229_v1_2792.
  Pyruvate <=> Mercaptopyruvate. Mercaptopyruvate + Thioredoxin <=> Hydrogen sulfide + Pyruvate + Thioredoxin disulfide (R03105, EC 2.8.1.2). Catalysed by thiosulfate/3-mercaptopyruvate sulfurtransferase: sseA (BN1229_v1_3113).
  3-Sulfinylpyruvate <=> 3-Sulfino-L-alanine. 3-Sulfino-L-alanine + 2-Oxoglutarate <=> 3-Sulfinylpyruvate + L-Glutamate (R02619, EC 2.6.1.1). Catalysed by aspartate aminotransferase: aatA.
  L-Cysteine + [Enzyme]-cysteine <=> [Enzyme]-S-sulfanylcysteine. [Enzyme]-cysteine + L-Cysteine <=> [Enzyme]-S-sulfanylcysteine + L-Alanine (R07460, EC 2.8.1.7). Catalysed by cysteine desulfurase: nifS (BN1229_v1_0302).
  Sulfoacetaldehyde <=> Acetyl phosphate. Sulfoacetaldehyde + Orthophosphate <=> Acetyl phosphate + Sulfite (R05651, EC 2.3.3.15). Catalysed by sulfoacetaldehyde acetyltransferase: xsc (BN1229_v1_2529).
  Mercaptopyruvate <=> L-Cysteine. L-Cysteine + 2-Oxoglutarate <=> Mercaptopyruvate + Glutamate (R00896, EC 2.6.1.1). Catalysed by aspartate aminotransferase: aatA.
  Phosphoenolpyruvate <=> Pyruvate. Nucleoside triphosphate + Pyruvate <=> NDP + Phosphoenolpyruvate (R02320, EC 2.7.1.40). Catalysed by pyruvate kinase: pyk.
  Oxaloacetate <=> L-Aspartate. L-Aspartate + H2O + Oxygen <=> Oxaloacetate + Ammonia + Hydrogen peroxide (R00357, EC 1.4.3.16). Catalysed by L-aspartate oxidase: nadB.
  Glycine <=> N,N-Dimethylglycine. 2 S-Adenosyl-L-methionine + Glycine <=> 2 S-Adenosyl-L-homocysteine + N,N-Dimethylglycine (R10060, EC 2.1.1.156). Catalysed by glycine/sarcosine N-methyltransferase: BN1229_v1_3116.
  Glyoxylate <=> Glycolate. Glycolate + NAD+ <=> Glyoxylate + NADH + H+ (R00717, EC 1.1.1.26). Catalysed by glyoxylate reductase: gyaR.
  2-Oxoglutarate <=> Succinyl-CoA. 2-Oxoglutarate + CoA + NAD+ <=> Succinyl-CoA + CO2 + NADH + H+ (R08549, EC 1.2.1.105). Catalysed by 2-oxoglutarate dehydrogenase E1 component: sucA; dihydrolipoyl dehydrogenase: lpd, pdhL; 2-oxoglutarate dehydrogenase E2 component (dihydrolipoamide succinyltransferase): sucB.
  Succinate semialdehyde <=> 2,4-Dihydroxyhept-2-enedioate. Succinate semialdehyde + Pyruvate <=> 2,4-Dihydroxyhept-2-enedioate (R01647, EC 4.1.2.52). Catalysed by 4-hydroxy-2-oxoheptanedioate aldolase: BN1229_v1_1208.
  2-Hydroxy-6-oxoocta-2,4,7-trienoate <=> 3-Vinylcatechol. 3-Vinylcatechol + Oxygen <=> 2-Hydroxy-6-oxoocta-2,4,7-trienoate (R05404, EC 1.13.11.2). Catalysed by catechol 2,3-dioxygenase: BN1229_v1_4059.
  2-Methylprop-2-enoyl-CoA <=> (S)-3-Hydroxyisobutyryl-CoA. 2-Methylprop-2-enoyl-CoA + H2O <=> (S)-3-Hydroxyisobutyryl-CoA (R04224, EC 4.2.1.17). Catalysed by enoyl-CoA hydratase: paaF, fadB; 3-hydroxyacyl-CoA dehydrogenase / enoyl-CoA hydratase / 3-hydroxybutyryl-CoA epimerase: BN1229_v1_2884.
  (S)-Methylmalonate semialdehyde <=> Propanoyl-CoA. (S)-Methylmalonate semialdehyde + CoA + NAD+ <=> Propanoyl-CoA + CO2 + NADH + H+ (R00935, EC 1.2.1.27). Catalysed by malonate-semialdehyde dehydrogenase (acetylating) / methylmalonate-semialdehyde dehydrogenase: mmsA.
  (S)-Methylmalonate semialdehyde <=> L-3-Aminoisobutanoate. L-Alanine + (S)-Methylmalonate semialdehyde <=> Pyruvate + L-3-Aminoisobutanoate (R04187, EC 2.6.1.18). Catalysed by beta-alanine--pyruvate transaminase: BN1229_v1_0200.
  D-Phenylalanine <=> Phenylpyruvate. D-Phenylalanine + 2-Oxoglutarate <=> Phenylpyruvate + D-Glutamate (R01582, EC 2.6.1.21). Catalysed by D-alanine transaminase: BN1229_v1_2792.
  Itaconate <=> Itaconyl-CoA. ATP + Itaconate + CoA <=> ADP + Orthophosphate + Itaconyl-CoA (R02404, EC 6.2.1.5). Catalysed by succinyl-CoA synthetase alpha subunit: sucD; succinyl-CoA synthetase beta subunit: BN1229_v1_0745, sucC.
  GTP <=> GMP. GTP + H2O <=> GMP + Diphosphate (R00426, EC 3.6.1.9). Catalysed by nucleoside triphosphate diphosphatase: mazG.
  GTP <=> Guanosine 3'-diphosphate 5'-triphosphate. ATP + GTP <=> AMP + Guanosine 3'-diphosphate 5'-triphosphate (R00429, EC 2.7.6.5). Catalysed by GTP diphosphokinase / guanosine-3',5'-bis(diphosphate) 3'-diphosphatase: rsh (BN1229_v1_3017).
  Guanosine 3'-diphosphate 5'-triphosphate <=> Guanosine 3',5'-bis(diphosphate). Guanosine 3'-diphosphate 5'-triphosphate + H2O <=> Guanosine 3',5'-bis(diphosphate) + Orthophosphate (R03409, EC 3.6.1.11, 3.6.1.40). Catalysed by exopolyphosphatase / guanosine-5'-triphosphate,3'-diphosphate pyrophosphatase: BN1229_v1_2253, BN1229_v1_3939.
  Guanosine 3',5'-bis(diphosphate) <=> GDP. Guanosine 3',5'-bis(diphosphate) + H2O <=> GDP + Diphosphate (R00336, EC 3.1.7.2). Catalysed by GTP diphosphokinase / guanosine-3',5'-bis(diphosphate) 3'-diphosphatase: rsh.
  GDP <=> GTP. GTP + Pyruvate <=> GDP + Phosphoenolpyruvate (R00430, EC 2.7.1.40). Catalysed by pyruvate kinase: pyk.
  GTP <=> 3',5'-Cyclic GMP. GTP <=> 3',5'-Cyclic GMP + Diphosphate (R00434, EC 4.6.1.1). Catalysed by adenylate cyclase: BN1229_v1_1089, BN1229_v1_1980.
  Guanine <=> GMP. GMP + Diphosphate <=> Guanine + 5-Phospho-alpha-D-ribose 1-diphosphate (R01229, EC 2.4.2.8). Catalysed by hypoxanthine phosphoribosyltransferase: BN1229_v1_1600.
  Xanthine <=> Xanthosine 5'-phosphate. Xanthosine 5'-phosphate + Diphosphate <=> Xanthine + 5-Phospho-alpha-D-ribose 1-diphosphate (R02142, EC 2.4.2.8). Catalysed by hypoxanthine phosphoribosyltransferase: BN1229_v1_1600.
  Xanthosine 5'-phosphate <=> Xanthosine. Xanthosine 5'-phosphate + H2O <=> Xanthosine + Orthophosphate (R02719, EC 3.1.3.5). Catalysed by 5'/3'-nucleotidase: surE.
  dGTP <=> dGMP. dGTP + H2O <=> dGMP + Diphosphate (R01855, EC 3.6.1.-). Catalysed by XTP/dITP diphosphohydrolase: BN1229_v1_0856.
  dGTP <=> Deoxyguanosine. dGTP + H2O <=> Deoxyguanosine + Triphosphate (R01856, EC 3.1.5.1). Catalysed by dGTPase: BN1229_v1_3323.
  Deoxyguanosine <=> dGMP. dGMP + H2O <=> Deoxyguanosine + Orthophosphate (R01968, EC 3.1.3.5, 3.1.3.89). Catalysed by 5'/3'-nucleotidase: surE; 5'-nucleotidase: BN1229_v1_0123.
  Dihydrofolate <=> Folate. Dihydrofolate + NAD+ <=> Folate + NADH + H+ (R02235, EC 1.5.1.3). Catalysed by dihydrofolate reductase: BN1229_v1_4022.
  Folate <=> Tetrahydrofolate. Tetrahydrofolate + 2 NAD+ <=> Folate + 2 NADH + 2 H+ (R00937, EC 1.5.1.3). Catalysed by dihydrofolate reductase: BN1229_v1_4022.
  Tetrahydrofolate <=> Folinic acid. Folinic acid + L-Glutamate <=> Tetrahydrofolate + N-Formyl-L-glutamate (R03189, EC 2.1.2.5). Catalysed by glutamate formiminotransferase / 5-formyltetrahydrofolate cyclo-ligase: BN1229_v1_0522.
  Folinic acid <=> 5,10-Methenyltetrahydrofolate. ATP + Folinic acid + H+ <=> ADP + Orthophosphate + 5,10-Methenyltetrahydrofolate (R02301, EC 6.3.3.2). Catalysed by glutamate formiminotransferase / 5-formyltetrahydrofolate cyclo-ligase: BN1229_v1_0522; 5-formyltetrahydrofolate cyclo-ligase: BN1229_v1_0221, BN1229_v1_2110, BN1229_v1_2507.
  Tetrahydrofolate <=> 10-Formyltetrahydrofolate. L-Methionyl-tRNA + 10-Formyltetrahydrofolate <=> Tetrahydrofolate + N-Formylmethionyl-tRNA (R03940, EC 2.1.2.9). Catalysed by methionyl-tRNA formyltransferase: BN1229_v1_0741, fmt (BN1229_v1_1963).
  Tetrahydrofolate <=> 5,10-Methenyltetrahydrofolate. 5'-Phosphoribosylglycinamide + 5,10-Methenyltetrahydrofolate + H2O <=> 5'-Phosphoribosyl-N-formylglycinamide + Tetrahydrofolate (R04326, EC 2.1.2.2). Catalysed by phosphoribosylglycinamide formyltransferase 1: purN.
  Folate <=> Tetrahydrofolate. Tetrahydrofolate + 2 NADP+ <=> Folate + 2 NADPH + 2 H+ (R00940, EC 1.5.1.3). Catalysed by dihydrofolate reductase: BN1229_v1_4022.
  Dihydrofolate <=> Folate. Dihydrofolate + NADP+ <=> Folate + NADPH + H+ (R02236, EC 1.5.1.3). Catalysed by dihydrofolate reductase: BN1229_v1_4022.
  L-Methionine <=> Methanethiol. O-Acetyl-L-homoserine + Methanethiol <=> L-Methionine + Acetate (R00651, EC 2.5.1.49). Catalysed by O-acetylhomoserine (thiol)-lyase: metY (BN1229_v1_3077).
  Thiosulfate <=> Sulfite. Thiosulfate + Cyanide ion <=> Sulfite + Thiocyanate (R01931, EC 2.8.1.1). Catalysed by thiosulfate/3-mercaptopyruvate sulfurtransferase: sseA.
  AMP <=> Adenine. AMP + H2O <=> Adenine + D-Ribose 5-phosphate (R00182, EC 3.2.2.4). Catalysed by AMP nucleosidase: amn (BN1229_v1_0986).
  Adenosine <=> Adenine. Adenosine + Orthophosphate <=> Adenine + alpha-D-Ribose 1-phosphate (R01561, EC 2.4.2.1). Catalysed by purine-nucleoside/S-methyl-5'-thioadenosine phosphorylase / adenosine deaminase: BN1229_v1_3482.
  AMP <=> Adenine. AMP + Diphosphate <=> Adenine + 5-Phospho-alpha-D-ribose 1-diphosphate (R00190, EC 2.4.2.7). Catalysed by adenine phosphoribosyltransferase: apt (BN1229_v1_3502).
  ATP <=> AMP. ATP + H2O <=> AMP + Diphosphate (R00087, EC 3.6.1.9). Catalysed by nucleoside triphosphate diphosphatase: mazG.
  ATP <=> 3',5'-Cyclic AMP. ATP <=> 3',5'-Cyclic AMP + Diphosphate (R00089, EC 4.6.1.1). Catalysed by adenylate cyclase: BN1229_v1_1089, BN1229_v1_1980.
  3',5'-Cyclic AMP <=> AMP. 3',5'-Cyclic AMP + H2O <=> AMP (R00191, EC 3.1.4.53). Catalysed by 3',5'-cyclic-AMP phosphodiesterase: BN1229_v1_3246.
  dATP <=> dADP. dATP + Pyruvate <=> dADP + Phosphoenolpyruvate (R01138, EC 2.7.1.40). Catalysed by pyruvate kinase: pyk.
  dADP <=> dAMP. ATP + dAMP <=> ADP + dADP (R01547, EC 2.7.4.3). Catalysed by adenylate kinase: adk.
  dAMP <=> Deoxyadenosine. dAMP + H2O <=> Deoxyadenosine + Orthophosphate (R02088, EC 3.1.3.5, 3.1.3.89). Catalysed by 5'/3'-nucleotidase: surE; 5'-nucleotidase: BN1229_v1_0123.
  Sulfite <=> Sulfate. Sulfite + Quinone + H2O <=> Sulfate + Hydroquinone (R11487, EC 1.8.5.6). Catalysed by sulfite dehydrogenase (quinone) subunit SoeA: BN1229_v1_3568; sulfite dehydrogenase (quinone) subunit SoeB: BN1229_v1_3567; sulfite dehydrogenase (quinone) subunit SoeC: BN1229_v1_3566.
  Methanesulfonic acid <=> Sulfite. Methanesulfonic acid + NADH + H+ + Oxygen <=> Formaldehyde + NAD+ + Sulfite + H2O (R09513, EC 1.14.13.111). Catalysed by toluene monooxygenase system ferredoxin subunit: msmC; toluene monooxygenase electron transfer component: msmD; methanesulfonate monooxygenase subunit alpha: msmA (BN1229_v1_3549); methanesulfonate monooxygenase subunit beta: msmB (BN1229_v1_3548).
  Cob(I)yrinate a,c diamide <=> Adenosyl cobyrinate a,c diamide. Cob(I)yrinate a,c diamide + ATP <=> Adenosyl cobyrinate a,c diamide + Triphosphate (R05220, EC 2.5.1.17). Catalysed by cob(I)alamin adenosyltransferase: BN1229_v1_1146; cob(I)alamin adenosyltransferase: cobO.
  1-(5'-Phosphoribosyl)-5-amino-4-imidazolecarboxamide <=> 5-Amino-4-imidazolecarboxyamide. 1-(5'-Phosphoribosyl)-5-amino-4-imidazolecarboxamide + Diphosphate <=> 5-Amino-4-imidazolecarboxyamide + 5-Phospho-alpha-D-ribose 1-diphosphate (R04378, EC 2.4.2.7). Catalysed by adenine phosphoribosyltransferase: apt.
  IMP <=> Hypoxanthine. IMP + Diphosphate <=> Hypoxanthine + 5-Phospho-alpha-D-ribose 1-diphosphate (R01132, EC 2.4.2.8). Catalysed by hypoxanthine phosphoribosyltransferase: BN1229_v1_1600.
  Dimethylallyl diphosphate <=> tRNA containing 6-isopentenyladenosine. Dimethylallyl diphosphate + tRNA adenine <=> Diphosphate + tRNA containing 6-isopentenyladenosine (R01122, EC 2.5.1.75). Catalysed by tRNA dimethylallyltransferase: miaA (BN1229_v1_3034).
  D-Fructose <=> D-Fructose 6-phosphate. ATP + D-Fructose <=> ADP + D-Fructose 6-phosphate (R00760, EC 2.7.1.4). Catalysed by fructokinase: mak (BN1229_v1_0339).
  D-Fructose 1-phosphate <=> Glycerone phosphate. D-Fructose 1-phosphate <=> Glycerone phosphate + D-Glyceraldehyde (R02568, EC 4.1.2.13). Catalysed by fructose-bisphosphate aldolase, class I: BN1229_v1_0216.
  D-Mannose <=> D-Mannose 6-phosphate. Protein N(pi)-phospho-L-histidine + D-Mannose <=> Protein histidine + D-Mannose 6-phosphate (R02630, EC 2.7.1.191). Catalysed by mannose PTS system EIIA component: BN1229_v1_1752.
  beta-D-Glucose <=> beta-D-Glucose 6-phosphate. ATP + beta-D-Glucose <=> ADP + beta-D-Glucose 6-phosphate (R01600, EC 2.7.1.2). Catalysed by glucokinase: BN1229_v1_0386.
  CTP <=> CMP. CTP + H2O <=> CMP + Diphosphate (R00515, EC 3.6.1.9, 3.6.1.-). Catalysed by nucleoside triphosphate diphosphatase: mazG; nucleoside triphosphate pyrophosphatase: BN1229_v1_1065, BN1229_v1_1982.
  CMP <=> Cytidine. CMP + H2O <=> Cytidine + Orthophosphate (R00511, EC 3.1.3.5). Catalysed by 5'/3'-nucleotidase: surE.
  CDP <=> CMP. ATP + CMP <=> ADP + CDP (R00512, EC 2.7.4.25). Catalysed by CMP/dCMP kinase: cmk (BN1229_v1_1730).
  dCTP <=> dUTP. dCTP + H2O <=> dUTP + Ammonia (R02325, EC 3.5.4.13). Catalysed by dCTP deaminase: BN1229_v1_1330.
  dUDP <=> dUMP. ATP + dUMP <=> ADP + dUDP (R02098, EC 2.7.4.9). Catalysed by dTMP kinase: tmk.
  L-Lysine <=> (3S)-3,6-Diaminohexanoate (R00461, EC 5.4.3.2). Catalysed by lysine 2,3-aminomutase: BN1229_v1_1843, BN1229_v1_2651.
  D-Lysine <=> 6-Amino-2-oxohexanoate. D-Lysine + 2-Oxo acid <=> 6-Amino-2-oxohexanoate + D-Amino acid (R02851, EC 2.6.1.21). Catalysed by D-alanine transaminase: BN1229_v1_2792.
  L-Serine <=> Dehydroalanine. L-Serine <=> Dehydroalanine + H2O (R00590, EC 4.3.1.17). Catalysed by L-serine dehydratase: sdaA.
  L-Serine <=> 5,10-Methylenetetrahydromethanopterin. L-Serine + 5,6,7,8-Tetrahydromethanopterin <=> 5,10-Methylenetetrahydromethanopterin + Glycine + H2O (R09099, EC 2.1.2.1). Catalysed by glycine hydroxymethyltransferase: glyA.
  N-Acetyl-D-glucosamine <=> N-Acetyl-alpha-D-glucosamine 1-phosphate. N-Acetyl-D-glucosamine + ATP <=> N-Acetyl-alpha-D-glucosamine 1-phosphate + ADP (R08968, EC 2.7.1.162, 2.7.1.-). Catalysed by N-acetylmuramate 1-kinase: BN1229_v1_1747.
  Chitobiose <=> N-Acetyl-D-glucosamine. Chitobiose + H2O <=> 2 N-Acetyl-D-glucosamine (R00022, EC 3.2.1.52). Catalysed by beta-N-acetylhexosaminidase: nagZ (BN1229_v1_3320).
  Uroporphyrinogen I <=> Coproporphyrinogen I. Uroporphyrinogen I <=> Coproporphyrinogen I + 4 CO2 (R04972, EC 4.1.1.37). Catalysed by uroporphyrinogen decarboxylase: hemE.
  Heme <=> Heme O. Heme + H2O + trans,trans-Farnesyl diphosphate <=> Heme O + Diphosphate (R07411, EC 2.5.1.141). Catalysed by heme o synthase: ctaB (BN1229_v1_3854).
  Heme O <=> Heme A. Heme O + H2O + 2 Acceptor <=> Heme A + 2 Reduced acceptor (R07412, EC 1.17.99.9). Catalysed by heme a synthase: ctaA (BN1229_v1_3205).
  Hydroxyproline <=> L-1-Pyrroline-3-hydroxy-5-carboxylate. Hydroxyproline + NAD+ <=> L-1-Pyrroline-3-hydroxy-5-carboxylate + NADH + H+ (R03291, EC 1.5.1.2). Catalysed by pyrroline-5-carboxylate reductase: proC.
  Hydroxyproline <=> L-1-Pyrroline-3-hydroxy-5-carboxylate. Hydroxyproline + NADP+ <=> L-1-Pyrroline-3-hydroxy-5-carboxylate + NADPH + H+ (R03293, EC 1.5.1.2). Catalysed by pyrroline-5-carboxylate reductase: proC.
  alpha-D-Ribose 1-phosphate <=> D-Ribose 5-phosphate (R01057, EC 5.4.2.2). Catalysed by phosphomannomutase / phosphoglucomutase: BN1229_v1_2577.
  UMP <=> UTP. UTP + H2O <=> UMP + Diphosphate (R00662, EC 3.6.1.9, 3.6.1.-). Catalysed by nucleoside triphosphate diphosphatase: mazG; nucleoside triphosphate pyrophosphatase: BN1229_v1_1065, BN1229_v1_1982.
  UMP <=> Uridine. UMP + H2O <=> Uridine + Orthophosphate (R00963, EC 3.1.3.5). Catalysed by 5'/3'-nucleotidase: surE.
  Thiamin diphosphate <=> Thiamin triphosphate. Thiamin diphosphate + ADP <=> Thiamin triphosphate + AMP (R11319, EC 2.7.4.3). Catalysed by adenylate kinase: adk.
  Inositol 1-phosphate <=> myo-Inositol. Inositol 1-phosphate + H2O <=> myo-Inositol + Orthophosphate (R01185, EC 3.1.3.25). Catalysed by myo-inositol-1(or 4)-monophosphatase: suhB.
  2-Polyprenyl-6-methoxyphenol <=> 2-Polyprenyl-6-methoxy-1,4-benzoquinone. 2-Polyprenyl-6-methoxyphenol + Oxygen <=> 2-Polyprenyl-6-methoxy-1,4-benzoquinone + H2O (R08773, EC 1.14.13.-). Catalysed by 2-octaprenyl-6-methoxyphenol hydroxylase: BN1229_v1_1037, BN1229_v1_2689.
  2-Polyprenyl-6-methoxy-1,4-benzoquinone <=> 2-Polyprenyl-3-methyl-6-methoxy-1,4-benzoquinone. 2-Polyprenyl-6-methoxy-1,4-benzoquinone + S-Adenosyl-L-methionine <=> 2-Polyprenyl-3-methyl-6-methoxy-1,4-benzoquinone + S-Adenosyl-L-homocysteine (R08774). Catalysed by demethylmenaquinone methyltransferase / 2-methoxy-6-polyprenyl-1,4-benzoquinol methylase: ubiE.
  Links Ubiquinol and Ubiquinone. 2 Ubiquinol + Oxygen + 4 H+ <=> 2 Ubiquinone + 2 H2O + 4 H+ (R11325, EC 7.1.1.7). Catalysed by cytochrome bd ubiquinol oxidase subunit I: BN1229_v1_0058; cytochrome bd ubiquinol oxidase subunit II: BN1229_v1_0057.
  meso-2,6-Diaminoheptanedioate <=> UDP-N-acetylmuramoyl-L-alanyl-gamma-D-glutamyl-meso-2,6-diaminopimelate. ATP + UDP-N-acetylmuramoyl-L-alanyl-D-glutamate + meso-2,6-Diaminoheptanedioate <=> ADP + Orthophosphate + UDP-N-acetylmuramoyl-L-alanyl-gamma-D-glutamyl-meso-2,6-diaminopimelate (R02788, EC 6.3.2.13). Catalysed by UDP-N-acetylmuramoyl-L-alanyl-D-glutamate--2,6-diaminopimelate ligase: murE (BN1229_v1_3981).
  UDP-N-acetylmuramoyl-L-alanyl-gamma-D-glutamyl-meso-2,6-diaminopimelate <=> UDP-N-acetylmuramoyl-L-alanyl-D-glutamyl-6-carboxy-L-lysyl-D-alanyl-D-alanine. ATP + UDP-N-acetylmuramoyl-L-alanyl-gamma-D-glutamyl-meso-2,6-diaminopimelate + D-Alanyl-D-alanine <=> ADP + Orthophosphate + UDP-N-acetylmuramoyl-L-alanyl-D-glutamyl-6-carboxy-L-lysyl-D-alanyl-D-alanine (R04617, EC 6.3.2.10). Catalysed by UDP-N-acetylmuramoyl-tripeptide--D-alanyl-D-alanine ligase: BN1229_v1_3982.
  UDP-N-acetylmuramoyl-L-alanyl-D-glutamyl-6-carboxy-L-lysyl-D-alanyl-D-alanine <=> Undecaprenyl-diphospho-N-acetylmuramoyl-L-alanyl-D-glutamyl-meso-2,6-diaminopimeloyl-D-alanyl-D-alanine. UDP-N-acetylmuramoyl-L-alanyl-D-glutamyl-6-carboxy-L-lysyl-D-alanyl-D-alanine + di-trans,poly-cis-Undecaprenyl phosphate <=> UMP + Undecaprenyl-diphospho-N-acetylmuramoyl-L-alanyl-D-glutamyl-meso-2,6-diaminopimeloyl-D-alanyl-D-alanine (R05630, EC 2.7.8.13). Catalysed by phospho-N-acetylmuramoyl-pentapeptide-transferase: mraY (BN1229_v1_3983).
  Undecaprenyl-diphospho-N-acetylmuramoyl-L-alanyl-D-glutamyl-meso-2,6-diaminopimeloyl-D-alanyl-D-alanine <=> Undecaprenyl-diphospho-N-acetylmuramoyl-(N-acetylglucosamine)-L-alanyl-D-glutamyl-meso-2,6-diaminopimeloyl-D-alanyl-D-alanine. Undecaprenyl-diphospho-N-acetylmuramoyl-L-alanyl-D-glutamyl-meso-2,6-diaminopimeloyl-D-alanyl-D-alanine + UDP-N-acetyl-alpha-D-glucosamine <=> Undecaprenyl-diphospho-N-acetylmuramoyl-(N-acetylglucosamine)-L-alanyl-D-glutamyl-meso-2,6-diaminopimeloyl-D-alanyl-D-alanine + UDP (R05032, EC 2.4.1.227). Catalysed by UDP-N-acetylglucosamine--N-acetylmuramyl-(pentapeptide) pyrophosphoryl-undecaprenol N-acetylglucosamine transferase: murG (BN1229_v1_3986).
  UDP-glucose <=> D-Glucose 1-phosphate. UDP-glucose + H2O <=> UMP + D-Glucose 1-phosphate (R00287, EC 3.6.1.9). Catalysed by nucleoside triphosphate diphosphatase: mazG.
  UDP-glucose <=> alpha,alpha'-Trehalose 6-phosphate. UDP-glucose + alpha-D-Glucose 6-phosphate <=> UDP + alpha,alpha'-Trehalose 6-phosphate (R02737, EC 2.4.1.15). Catalysed by trehalose 6-phosphate synthase: otsA (BN1229_v1_0387), otsA (BN1229_v1_0631).
  alpha,alpha'-Trehalose 6-phosphate <=> alpha,alpha-Trehalose. alpha,alpha'-Trehalose 6-phosphate + H2O <=> alpha,alpha-Trehalose + Orthophosphate (R02778, EC 3.1.3.12). Catalysed by trehalose 6-phosphate phosphatase: otsB (BN1229_v1_0384).
  O-Succinyl-L-homoserine <=> L-Homocysteine. O-Succinyl-L-homoserine + Hydrogen sulfide <=> L-Homocysteine + Succinate (R01288, EC 2.5.1.-). Catalysed by O-succinylhomoserine sulfhydrylase: metZ (BN1229_v1_1329).
  3-Indoleacetonitrile <=> Indole-3-acetate. 3-Indoleacetonitrile + 2 H2O <=> Indole-3-acetate + Ammonia (R03093, EC 3.5.5.1). Catalysed by nitrilase: BN1229_v1_1636, BN1229_v1_1717.
  Phenylacetyl-CoA <=> Phenylacetic acid. Phenylacetyl-CoA + H2O <=> Phenylacetic acid + CoA (R09840, EC 3.1.2.-). Catalysed by acyl-CoA thioesterase: BN1229_v1_2590.
  3-Hydroxyanthranilate <=> Cinnavalininate. 2 3-Hydroxyanthranilate + 4 Oxygen <=> Cinnavalininate + 2 Superoxide + 2 Hydrogen peroxide + 2 H+ (R02670, EC 1.11.1.6). Catalysed by catalase: katA.
  Nicotinate D-ribonucleotide <=> Deamino-NAD+. Deamino-NAD+ + H2O <=> AMP + Nicotinate D-ribonucleotide (R03004, EC 3.6.1.22, 3.6.1.9). Catalysed by NAD+ diphosphatase: BN1229_v1_1940; nucleoside triphosphate diphosphatase: mazG.
  Nicotinate D-ribonucleotide <=> Nicotinate D-ribonucleoside. Nicotinate D-ribonucleotide + H2O <=> Nicotinate D-ribonucleoside + Orthophosphate (R03346, EC 3.1.3.5). Catalysed by 5'/3'-nucleotidase: surE.
  NAD+ <=> NADP+. ATP + NAD+ <=> ADP + NADP+ (R00104, EC 2.7.1.23). Catalysed by NAD+ kinase: ppnK (BN1229_v1_2416).
  NAD+ <=> NADP+. NADPH + NAD+ <=> NADP+ + NADH (R00112, EC 1.6.1.1). Catalysed by NAD(P) transhydrogenase: sthA (BN1229_v1_3499).
  NAD+ <=> Nicotinamide. NAD+ + Histone N6-acetyl-L-lysine + H2O <=> Nicotinamide + Histone-L-lysine + O-Acetyl-ADP-ribose + H+ (R10633, EC 2.3.1.286). Catalysed by NAD-dependent protein deacetylase/lipoamidase: cobB (BN1229_v1_1101).
  NAD+ <=> Nicotinamide. NAD+ + Protein N6-acetyl-L-lysine + H2O <=> Nicotinamide + Protein lysine + O-Acetyl-ADP-ribose + H+ (R10634, EC 2.3.1.286). Catalysed by NAD-dependent protein deacetylase/lipoamidase: cobB.
  NAD+ <=> NADP+. NADPH + NAD+ + H+ <=> NADP+ + NADH + H+ (R13176, EC 7.1.1.1). Catalysed by proton-translocating NAD(P)+ transhydrogenase subunit beta: pntB (BN1229_v1_0101).
  dGDP <=> dGTP. dGTP + Pyruvate <=> dGDP + Phosphoenolpyruvate (R01858, EC 2.7.1.40). Catalysed by pyruvate kinase: pyk.
  dGDP <=> dGMP. ATP + dGMP <=> ADP + dGDP (R02090, EC 2.7.4.8). Catalysed by guanylate kinase: gmk.
  dCDP <=> dCMP. ATP + dCMP <=> ADP + dCDP (R01665, EC 2.7.4.25). Catalysed by CMP/dCMP kinase: cmk.
  L-Alanine <=> D-Alanine (R00401, EC 5.1.1.1). Catalysed by alanine racemase: alr (BN1229_v1_2761).
  2,3-Dihydroxytoluene <=> 2-Hydroxy-6-keto-2,4-heptadienoate. 2,3-Dihydroxytoluene + Oxygen <=> 2-Hydroxy-6-keto-2,4-heptadienoate (R04089, EC 1.13.11.2). Catalysed by catechol 2,3-dioxygenase: BN1229_v1_4059.
  Formylmethanofuran <=> Formate. Formylmethanofuran + H2O <=> Formate + Methanofuran (R08060, EC 1.2.7.12). Catalysed by formylmethanofuran dehydrogenase subunit A: fhcA; formylmethanofuran dehydrogenase subunit B: BN1229_v1_1878; formylmethanofuran dehydrogenase subunit C: BN1229_v1_0554.
  Formate <=> CO2. Formate + NAD+ <=> H+ + CO2 + NADH (R00519, EC 1.17.1.9). Catalysed by formate dehydrogenase major subunit: BN1229_v1_1605, BN1229_v1_2696, BN1229_v1_3147, BN1229_v1_3575; formate dehydrogenase iron-sulfur subunit: fdhB (BN1229_v1_1607), fdhB (BN1229_v1_2697), BN1229_v1_3148; formate dehydrogenase subunit delta: BN1229_v1_3145; formate dehydrogenase subunit gamma: BN1229_v1_1609, BN1229_v1_2698, BN1229_v1_3149; formate dehydrogenase beta subunit: BN1229_v1_3576.
  Formyl-CoA + Oxalate <=> Oxalyl-CoA + Formate. Formyl-CoA + Oxalate <=> Formate + Oxalyl-CoA (R07290, EC 2.8.3.16). Catalysed by formyl-CoA transferase: frc (BN1229_v1_0742).
  5,10-Methenyltetrahydromethanopterin <=> 5,10-Methylenetetrahydromethanopterin. 5,10-Methylenetetrahydromethanopterin + NADP+ <=> 5,10-Methenyltetrahydromethanopterin + NADPH (R08059, EC 1.5.1.-). Catalysed by methylene-tetrahydromethanopterin dehydrogenase: mtdB (BN1229_v1_0588).
  D-Arginine <=> 5-Guanidino-2-oxopentanoate. D-Arginine + 2-Oxo acid <=> 5-Guanidino-2-oxopentanoate + D-Amino acid (R02924, EC 2.6.1.21). Catalysed by D-alanine transaminase: BN1229_v1_2792.
  Indole <=> L-Tryptophan. L-Serine + Indole <=> L-Tryptophan + H2O (R00674, EC 4.2.1.20). Catalysed by tryptophan synthase alpha chain: trpA; tryptophan synthase beta chain: trpB.
  Pyridoxal phosphate <=> Pyridoxamine phosphate. Pyridoxamine phosphate + H2O + Oxygen <=> Pyridoxal phosphate + Ammonia + Hydrogen peroxide (R00277, EC 1.4.3.5). Catalysed by pyridoxamine 5'-phosphate oxidase: pdxH.
  Pyridoxamine phosphate <=> Pyridoxamine. ATP + Pyridoxamine <=> ADP + Pyridoxamine phosphate (R02493, EC 2.7.1.35). Catalysed by pyridoxine kinase: BN1229_v1_1103.
  O-Phospho-L-serine <=> L-Cysteine. O-Phospho-L-serine + Hydrogen sulfide <=> L-Cysteine + Orthophosphate (R07274, EC 2.5.1.47). Catalysed by cysteine synthase: cysK, BN1229_v1_3112.
  dTTP <=> dTMP. dTTP + H2O <=> dTMP + Diphosphate (R11323, EC 3.6.1.9, 3.6.1.-). Catalysed by nucleoside triphosphate diphosphatase: mazG; nucleoside triphosphate pyrophosphatase: BN1229_v1_1065, BN1229_v1_1982.
  Thymidine <=> dTMP. dTMP + H2O <=> Thymidine + Orthophosphate (R01569, EC 3.1.3.5, 3.1.3.89). Catalysed by 5'/3'-nucleotidase: surE; 5'-nucleotidase: BN1229_v1_0123.
  Toluene <=> 4-Cresol. Toluene + NADH + H+ + Oxygen <=> 4-Cresol + NAD+ + H2O (R05666, EC 1.14.13.236). Catalysed by toluene monooxygenase system ferredoxin subunit: msmC; toluene monooxygenase electron transfer component: msmD.
  7,8-Diaminononanoate <=> 8-Amino-7-(carboxyamino)nonanoate. 7,8-Diaminononanoate + CO2 <=> 8-Amino-7-(carboxyamino)nonanoate (R12933, EC 6.3.3.3). Catalysed by dethiobiotin synthetase: bioD.
  3-Hydroxypimeloyl-CoA <=> 3-Oxopimeloyl-CoA. 3-Hydroxypimeloyl-CoA + NAD+ <=> 3-Oxopimeloyl-CoA + NADH + H+ (R05305, EC 1.1.1.35). Catalysed by 3-hydroxyacyl-CoA dehydrogenase / enoyl-CoA hydratase / 3-hydroxybutyryl-CoA epimerase: BN1229_v1_2884.
  Biotin <=> Biotinyl-5'-AMP. ATP + Biotin <=> Diphosphate + Biotinyl-5'-AMP (R01074, EC 6.3.4.15). Catalysed by BirA family transcriptional regulator, biotin operon repressor / biotin---[acetyl-CoA-carboxylase] ligase: BN1229_v1_1612, BN1229_v1_3002.
  Biotinyl-5'-AMP <=> Holo-[carboxylase]. Biotinyl-5'-AMP + Apo-[carboxylase] <=> AMP + Holo-[carboxylase] (R05145, EC 6.3.4.15). Catalysed by BirA family transcriptional regulator, biotin operon repressor / biotin---[acetyl-CoA-carboxylase] ligase: BN1229_v1_1612, BN1229_v1_3002.
  Urea <=> HCO3-. Urea + 2 H2O <=> HCO3- + 2 Ammonia (R13420, EC 3.5.1.5). Catalysed by urease subunit alpha: ureC (BN1229_v1_1712); urease subunit gamma/beta: ureAB (BN1229_v1_1711).
  HCO3- <=> CO2. HCO3- + H+ <=> CO2 + H2O (R10092, EC 4.2.1.1). Catalysed by carbonic anhydrase: BN1229_v1_1098; carbonic anhydrase: BN1229_v1_2836.
  4a-Hydroxytetrahydrobiopterin <=> Dihydrobiopterin. 4a-Hydroxytetrahydrobiopterin <=> Dihydrobiopterin + H2O (R04734, EC 4.2.1.96). Catalysed by 4a-hydroxytetrahydrobiopterin dehydratase: BN1229_v1_0590.
  Tetrahydrobiopterin <=> 7,8-Dihydrobiopterin. Tetrahydrobiopterin + NADP+ <=> 7,8-Dihydrobiopterin + NADPH + H+ (R11765, EC 1.5.1.3). Catalysed by dihydrofolate reductase: BN1229_v1_4022.
  (S)-3-Sulfolactate <=> 3-Sulfopyruvate. (S)-3-Sulfolactate + NAD+ <=> 3-Sulfopyruvate + NADH + H+ (R05693, EC 1.1.1.310). Catalysed by (S)-sulfolactate dehydrogenase: slcC (BN1229_v1_1881).
  (2R)-3-Sulfolactate <=> 3-Sulfopyruvate. (2R)-3-Sulfolactate + NADP+ <=> 3-Sulfopyruvate + NADPH + H+ (R07137, EC 1.1.1.338). Catalysed by (2R)-3-sulfolactate dehydrogenase (NADP+): comC (BN1229_v1_1880).
  L-2,4-Diaminobutanoate <=> 1,3-Diaminopropane. L-2,4-Diaminobutanoate <=> 1,3-Diaminopropane + CO2 (R07650, EC 4.1.1.86). Catalysed by L-2,4-diaminobutyrate decarboxylase: BN1229_v1_3396.
  Galactosylceramide <=> Sulfatide. Sulfatide + H2O <=> Galactosylceramide + Sulfate (R04856, EC 3.1.6.1). Catalysed by arylsulfatase: BN1229_v1_1444, BN1229_v1_3758.
  Reduced FMN <=> Dimethylbenzimidazole. Reduced FMN + Oxygen <=> Dimethylbenzimidazole + D-Erythrose 4-phosphate + H2O (R09083, EC 1.13.11.79). Catalysed by 5,6-dimethylbenzimidazole synthase: bluB (BN1229_v1_1057).
